A KEGG organism pathway
Organism: Picosynechococcus sp. PCC 7003 (Prokaryotes > Bacteria > Cyanobacteriota > Picosynechococcus)
Derived from the reference map by orthology, which does not show that the pathway is active here.

## Reactions
L-Leucine <=> 4-Methyl-2-oxopentanoate. L-Leucine + 2-Oxoglutarate <=> 4-Methyl-2-oxopentanoate + L-Glutamate (R01090, EC 2.6.1.42). Catalysed by branched-chain amino acid aminotransferase: AWQ21_09145.
Enzyme N6-(dihydrolipoyl)lysine => Enzyme N6-(lipoyl)lysine. Enzyme N6-(dihydrolipoyl)lysine + NAD+ <=> Enzyme N6-(lipoyl)lysine + NADH + H+ (R07618, EC 1.8.1.4). Catalysed by dihydrolipoyl dehydrogenase: AWQ21_05505.
(S)-3-Hydroxyisobutyrate <=> (S)-Methylmalonate semialdehyde. (S)-3-Hydroxyisobutyrate + NAD+ <=> (S)-Methylmalonate semialdehyde + NADH + H+ (R05066, EC 1.1.1.31). Catalysed by 3-hydroxyisobutyrate dehydrogenase: AWQ21_14155.
L-Valine <=> 3-Methyl-2-oxobutanoic acid. L-Valine + 2-Oxoglutarate <=> 3-Methyl-2-oxobutanoic acid + L-Glutamate (R01214, EC 2.6.1.42). Catalysed by branched-chain amino acid aminotransferase: AWQ21_09145.
L-Isoleucine <=> (S)-3-Methyl-2-oxopentanoic acid. L-Isoleucine + 2-Oxoglutarate <=> (S)-3-Methyl-2-oxopentanoic acid + L-Glutamate (R02199, EC 2.6.1.42). Catalysed by branched-chain amino acid aminotransferase: AWQ21_09145.

The pathway described above: Valine, leucine and isoleucine degradation - Picosynechococcus sp. PCC 7003
KEGG pathway syl00280
Class: Metabolism > Amino acid metabolism
